One subsystem of Coproplasma_stercorigallinarum_corn_gapFilled_adapted (ParkinsonLab/Chicken_microbiome), a genome-scale metabolic model of an organism or community that the file does not name: 5 reactions and 2 genes.

reaction | equation | compartment | EC | gene rule | PMID
D-glucose-6-phosphate aldose-ketose-isomerase | D-glucose-6-phosphate <-> D-fructose-6-phosphate | cytosol | 5.3.1.9 | k141_45_213_1556 | -
beta-D-Glucose 6-phosphate ketol-isomerase | beta-D-Glucose 6-phosphate <-> D-fructose-6-phosphate | cytosol | 5.3.1.9 | k141_45_213_1556 | -
D-Mannose 6-phosphate 1,6-phosphomutase | D-mannose-6-phosphate <-> D-Mannose1-phosphate | cytosol | 5.4.2.8, 2.7.5.7 | k141_648_714_2252 | -
alpha-D-Glucose 6-phosphate ketol-isomerase | D-glucose-6-phosphate <-> beta-D-Glucose 6-phosphate | cytosol | 5.3.1.9 | k141_45_213_1556 | -
alpha-D-Glucose 6-phosphate ketol-isomerase | 6-O-phosphonato-alpha-D-glucopyranose <-> 6-O-phosphonato-beta-D-fructofuranose | cytosol | 5.3.1.9 | k141_45_213_1556 | -

Subsystem: GDP-mannose biosynthesis